dTDP-N-acetylthomosamine biosynthesis in Clostridium sp. HGF2
Subsystem of Generated by homology with MetaCyc database (JunGeng/Microbiota-D3), a genome-scale metabolic model of Clostridium sp. HGF2. It holds 3 reactions and 3 genes.

1. glucose-1-phosphate thymidylyltransferase;dTDP-glucose pyrophosphorylase (DTDPGLUCOSEPP-RXN), EC 2.7.7.24
   alpha-D-glucopyranose 1-phosphate + H+ + dTTP => dTDP-alpha-D-glucose + diphosphate  (system)
   Genes: WP_009588912.1
   Rhea 15228; KEGG R02328

2. dTDP-glucose 4,6-dehydratase;dTDP-D-glucose 4,6-dehydratase;dTDP-glucose-4,6-dehydratase (DTDPGLUCDEHYDRAT-RXN), EC 4.2.1.46
   dTDP-alpha-D-glucose => dTDP-4-dehydro-6-deoxy-alpha-D-glucopyranose + H2O  (system)
   Genes: WP_009588921.1
   Rhea 17221; KEGG R06513

3. dTDP-4-dehydro-6-deoxy-D-glucose transaminase (RFFTRANS-RXN), EC 2.6.1.59
   2-oxoglutarate + dTDP-4-amino-4,6-dideoxy-alpha-D-galactose <=> dTDP-4-dehydro-6-deoxy-alpha-D-glucopyranose + L-glutamate  (system)
   Genes: WP_009588932.1
   Rhea 10368, 28631; KEGG R04438